Drug metabolism in Staphylococcus aureus subsp aureus MN8
Subsystem of AGORA2 Staphylococcus aureus subsp aureus MN8, a genome-scale metabolic model of Staphylococcus aureus subsp aureus MN8, version 2.01. It holds 4 reactions and 3 genes.

1. 5-aminosalicylic acid acetylation
   5-Aminosalicylic Acid (Mesalamine) [extracellular space] + Acetyl-CoA [cytosol] => N-Acetyl-5-Aminosalicylic Acid [extracellular space] + CoA [cytosol]
   Genes: 548470.3.1405_49.peg

2. Glycerone Phosphate Phosphohydrolase (Fostamatinib)
   O2 [extracellular space] + R788 (Fostamatinib) [extracellular space] => CO2 [extracellular space] + H+ [cytosol] + phosphate [cytosol] + R406 [extracellular space]
   Genes: 548470.3.715.peg

3. Cytidine Deaminase (Gemcitabine)
   Gemcitabine + H2O + H+ => 2,2-Difluorodeoxyuridine + Ammonium  (cytosol)
   Genes: 548470.3.2367.peg

4. 5-aminosalicylic acid acetylation
   Acetyl-CoA [cytosol] + Isoniazid [extracellular space] <=> N-Acetylisoniazid [extracellular space] + CoA [cytosol]
   Genes: 548470.3.1405_49.peg